One subsystem of 2420310.3 (emmamglass/Bacterial_Pathogens_GENRE_Database), a genome-scale metabolic model of Streptococcus sp. FDAARGOS_522: 15 reactions and 3 genes.
The model file names no subsystems; reactions are grouped by the subsystem or pathway that their identifiers have in BiGG, VMH, KEGG or MetaCyc, so a group may be only a fragment of its pathway.
Identifiers like sag:SAG1673 are KEGG genes, often of other species, which seem to stand in for this genome's matching genes.

1. 3-Hydroxyacyl-Coa Dehydrogenase (C16:0), EC 1.1.1.211, 1.1.1.35
   3-Oxopalmitoyl-CoA + NADH + H+ <=> (S)-3-Hydroxyhexadecanoyl-CoA + NAD  (cytosol)
   Genes: sag:SAG1673

2. Enoyl-Coa Hydratase (C16:0), EC 4.2.1.17, 4.2.1.74
   (S)-3-Hydroxyhexadecanoyl-CoA <=> (2E)-Hexadecenoyl-CoA + H2O  (cytosol)
   Genes: dex:HWD60_13890

3. 3-Hydroxyacyl-Coa Dehydrogenase (C8:0), EC 1.1.1.211, 1.1.1.35
   3-Oxooctanoyl-CoA + NADH + H+ <=> (S)-Hydroxyoctanoyl-CoA + NAD  (cytosol)
   Genes: sag:SAG1673

4. Enoyl-Coa Hydratase (C8:0), EC 4.2.1.17, 4.2.1.74
   (S)-Hydroxyoctanoyl-CoA <=> (2E)-Octenoyl-CoA + H2O  (cytosol)
   Genes: dex:HWD60_13890

5. (3S)-3-Hydroxyacyl-CoA:NAD+ oxidoreductase, EC 1.1.1.-, 1.1.1.211, 1.1.1.35
   (S)-3-Hydroxyacyl-CoA + NAD <=> 3-Oxoacyl-CoA + NADH + H+  (cytosol)
   Genes: sag:SAG1673

6. 3-Hydroxyacyl-Coa Dehydrogenase (C10:0), EC 1.1.1.211, 1.1.1.35
   3-Oxodecanoyl-CoA + NADH + H+ <=> (S)-Hydroxydecanoyl-CoA + NAD  (cytosol)
   Genes: sag:SAG1673

7. Enoyl-Coa Hydratase (C10:0), EC 4.2.1.17, 4.2.1.74
   (S)-Hydroxydecanoyl-CoA <=> (2E)-Decenoyl-CoA + H2O  (cytosol)
   Genes: dex:HWD60_13890

8. 3-Hydroxyacyl-Coa Dehydrogenase (C12:0), EC 1.1.1.211, 1.1.1.35
   3-Oxododecanoyl-CoA + NADH + H+ <=> (S)-3-Hydroxydodecanoyl-CoA + NAD  (cytosol)
   Genes: sag:SAG1673

9. Enoyl-Coa Hydratase (C12:0), EC 4.2.1.17, 4.2.1.74
   (S)-3-Hydroxydodecanoyl-CoA <=> (2E)-Dodecenoyl-CoA + H2O  (cytosol)
   Genes: dex:HWD60_13890

10. 3-Hydroxyacyl-Coa Dehydrogenase (C14:0), EC 1.1.1.211, 1.1.1.35
   3-Oxotetradecanoyl-CoA + NADH + H+ <=> (S)-3-Hydroxytetradecanoyl-CoA + NAD  (cytosol)
   Genes: sag:SAG1673

11. Enoyl-Coa Hydratase (C14:0), EC 4.2.1.17, 4.2.1.74
   (S)-3-Hydroxytetradecanoyl-CoA <=> (2E)-Tetradecenoyl-CoA + H2O  (cytosol)
   Genes: dex:HWD60_13890

12. (3S)-3-Hydroxyacyl-CoA hydro-lyase, EC 4.2.1.-, 4.2.1.134, 4.2.1.17
   (S)-3-Hydroxyacyl-CoA <=> trans-2-Enoyl-CoA + H2O  (cytosol)
   Genes: dex:HWD60_13890

13. Acetyl-Coa C-Acyltransferase, Putative / 3-Ketoacyl-Coa Thiolase, Putative, EC 2.3.1.16, 2.3.1.9
   Acetyl-CoA + Butyryl-CoA <=> CoA + 3-Oxohexanoyl-CoA  (cytosol)
   Genes: sagm:BSA_5560

14. 3-Hydroxyacyl-Coa Dehydrogenase (C6:0), EC 1.1.1.211, 1.1.1.35
   3-Oxohexanoyl-CoA + NADH + H+ <=> (S)-Hydroxyhexanoyl-CoA + NAD  (cytosol)
   Genes: sag:SAG1673

15. Enoyl-Coa Hydratase (C6:0), EC 4.2.1.-, 4.2.1.17, 4.2.1.74
   (S)-Hydroxyhexanoyl-CoA <=> (2E)-Hexenoyl-CoA + H2O  (cytosol)
   Genes: dex:HWD60_13890

Genes: sag:SAG1673, dex:HWD60_13890, sagm:BSA_5560

Subsystem: Fatty acid elongation